# Cardiolipin Biosynthesis CL(18:1(9Z)/22:5(4Z,7Z,10Z,13Z,16Z)/18:1(9Z)/20:4(5Z,8Z,11Z,14Z)) (SMP0654927)

Organism: Rattus norvegicus
Category: Metabolite Pathway / Metabolic

## Summary
Cardiolipin (CL) is an important component of the inner mitochondrial membrane where it constitutes about 20% of the total lipid composition. It is essential for the optimal function of numerous enzymes that are involved in mitochondrial energy metabolism (Wikipedia). Cardiolipin biosynthesis occurs mainly in the mitochondria, but there also exists an alternative synthesis route for CDP-diacylglycerol that takes place in the endoplasmic reticulum. This second route may supplement this pathway. All membrane-localized enzymes are coloured dark green in the image. First, dihydroxyacetone phosphate (or glycerone phosphate) from glycolysis is used by the cytosolic enzyme glycerol-3-phosphate dehydrogenase [NAD(+)] to synthesize sn-glycerol 3-phosphate. Second, the mitochondrial outer membrane enzyme glycerol-3-phosphate acyltransferase esterifies an acyl-group to the sn-1 position of sn-glycerol 3-phosphate to form 1-acyl-sn-glycerol 3-phosphate (lysophosphatidic acid or LPA). Third, the enzyme 1-acyl-sn-glycerol-3-phosphate acyltransferase converts LPA into phosphatidic acid (PA or 1,2-diacyl-sn-glycerol 3-phosphate) by esterifying an acyl-group to the sn-2 position of the glycerol backbone. PA is then transferred to the inner mitochondrial membrane to continue cardiolipin synthesis. Fourth, magnesium-dependent phosphatidate cytidylyltransferase catalyzes the conversion of PA into CDP-diacylglycerol. Fifth, CDP-diacylglycerol--glycerol-3-phosphate 3-phosphatidyltransferase synthesizes phosphatidylglycerophosphate (PGP). Sixth, phosphatidylglycerophosphatase and protein-tyrosine phosphatase dephosphorylates PGP to form phosphatidylglycerol (PG). Last, cardiolipin synthase catalyzes the synthesis of cardiolipin by transferring a phosphatidyl group from a second CDP-diacylglycerol to PG. It requires a divalent metal cation cofactor.

## References
PMID 15057822, PMID 22673903, PMID 15489334, PMID 15632090